Rectum.out.p_ctg.gfa.seq.fa.len.circular.fa.137 (ParkinsonLab/ChickenGIT_modeling), a genome-scale metabolic model of an organism or community that the file does not name: subsystems with one or two reactions (part 1 of 3)

PWY2B4Q-9
1. ATP phosphohydrolase (protein-secreting) (rxn00062_c0), EC 7.3.2.1, 3.6.3.27
   H2O + ATP → ADP + Phosphate + H+  (cytosol)
   Genes: Rectum_out_p_ctg_gfa_seq_fa_len_circular_1107664_1105919 or Rectum_out_p_ctg_gfa_seq_fa_len_circular_185962_184388 or Rectum_out_p_ctg_gfa_seq_fa_len_circular_498227_497481

arsenate detoxification III (mycothiol)
1. ATP phosphohydrolase (protein-secreting) (rxn00062_c0), EC 7.3.2.1, 3.6.3.27
   H2O + ATP → ADP + Phosphate + H+  (cytosol)
   Genes: Rectum_out_p_ctg_gfa_seq_fa_len_circular_1107664_1105919 or Rectum_out_p_ctg_gfa_seq_fa_len_circular_185962_184388 or Rectum_out_p_ctg_gfa_seq_fa_len_circular_498227_497481
2. ATP phosphohydrolase (ferric-ion-transporting) (rxn05195_c0), EC 3.6.3.30, 7.2.2.e
   H2O [cytosol] + ATP [cytosol] + fe3 [extracellular space] → ADP [cytosol] + Phosphate [cytosol] + H+ [cytosol] + fe3 [cytosol]
   Genes: Rectum_out_p_ctg_gfa_seq_fa_len_circular_1049725_1051191 or Rectum_out_p_ctg_gfa_seq_fa_len_circular_718022_720235

oleandomycin activation/inactivation
1. ATP phosphohydrolase (protein-secreting) (rxn00062_c0), EC 7.3.2.1, 3.6.3.27
   H2O + ATP → ADP + Phosphate + H+  (cytosol)
   Genes: Rectum_out_p_ctg_gfa_seq_fa_len_circular_1107664_1105919 or Rectum_out_p_ctg_gfa_seq_fa_len_circular_185962_184388 or Rectum_out_p_ctg_gfa_seq_fa_len_circular_498227_497481
2. xenobiotic-transporting ATPase (rxn05641_c0), EC 7.6.2.2, 3.6.3.44
   H2O [cytosol] + ATP [cytosol] + Puromycin [cytosol] → ADP [cytosol] + Phosphate [cytosol] + H+ [cytosol] + Puromycin [extracellular space]
   Genes: Rectum_out_p_ctg_gfa_seq_fa_len_circular_185962_184388

poly(ribitol phosphate) wall teichoic acid biosynthesis I (B. subtilis)
1. ATP phosphohydrolase (protein-secreting) (rxn00062_c0), EC 7.3.2.1, 3.6.3.27
   H2O + ATP → ADP + Phosphate + H+  (cytosol)
   Genes: Rectum_out_p_ctg_gfa_seq_fa_len_circular_1107664_1105919 or Rectum_out_p_ctg_gfa_seq_fa_len_circular_185962_184388 or Rectum_out_p_ctg_gfa_seq_fa_len_circular_498227_497481

poly(ribitol phosphate) wall teichoic acid biosynthesis II (S. aureus)
1. ATP phosphohydrolase (protein-secreting) (rxn00062_c0), EC 7.3.2.1, 3.6.3.27
   H2O + ATP → ADP + Phosphate + H+  (cytosol)
   Genes: Rectum_out_p_ctg_gfa_seq_fa_len_circular_1107664_1105919 or Rectum_out_p_ctg_gfa_seq_fa_len_circular_185962_184388 or Rectum_out_p_ctg_gfa_seq_fa_len_circular_498227_497481

poly(3-O-beta-D-glucopyranosyl-N-acetylgalactosamine 1-phosphate) wall teichoic acid biosynthesis
1. ATP phosphohydrolase (protein-secreting) (rxn00062_c0), EC 7.3.2.1, 3.6.3.27
   H2O + ATP → ADP + Phosphate + H+  (cytosol)
   Genes: Rectum_out_p_ctg_gfa_seq_fa_len_circular_1107664_1105919 or Rectum_out_p_ctg_gfa_seq_fa_len_circular_185962_184388 or Rectum_out_p_ctg_gfa_seq_fa_len_circular_498227_497481

ATP biosynthesis
1. ATP phosphohydrolase (protein-secreting) (rxn00062_c0), EC 7.3.2.1, 3.6.3.27
   H2O + ATP → ADP + Phosphate + H+  (cytosol)
   Genes: Rectum_out_p_ctg_gfa_seq_fa_len_circular_1107664_1105919 or Rectum_out_p_ctg_gfa_seq_fa_len_circular_185962_184388 or Rectum_out_p_ctg_gfa_seq_fa_len_circular_498227_497481

arsenate detoxification II
1. ATP phosphohydrolase (protein-secreting) (rxn00062_c0), EC 7.3.2.1, 3.6.3.27
   H2O + ATP → ADP + Phosphate + H+  (cytosol)
   Genes: Rectum_out_p_ctg_gfa_seq_fa_len_circular_1107664_1105919 or Rectum_out_p_ctg_gfa_seq_fa_len_circular_185962_184388 or Rectum_out_p_ctg_gfa_seq_fa_len_circular_498227_497481
2. ATP phosphohydrolase (ferric-ion-transporting) (rxn05195_c0), EC 3.6.3.30, 7.2.2.e
   H2O [cytosol] + ATP [cytosol] + fe3 [extracellular space] → ADP [cytosol] + Phosphate [cytosol] + H+ [cytosol] + fe3 [cytosol]
   Genes: Rectum_out_p_ctg_gfa_seq_fa_len_circular_1049725_1051191 or Rectum_out_p_ctg_gfa_seq_fa_len_circular_718022_720235

molybdenum cofactor biosynthesis
1. ATP phosphohydrolase (protein-secreting) (rxn00062_c0), EC 7.3.2.1, 3.6.3.27
   H2O + ATP → ADP + Phosphate + H+  (cytosol)
   Genes: Rectum_out_p_ctg_gfa_seq_fa_len_circular_1107664_1105919 or Rectum_out_p_ctg_gfa_seq_fa_len_circular_185962_184388 or Rectum_out_p_ctg_gfa_seq_fa_len_circular_498227_497481
2. ABC-type manganese permease complex (rxn05149_c0), EC 3.6.3.35, 3.A.1.15.-, 7.2.2.c
   H2O [cytosol] + ATP [cytosol] + Mn2+ [extracellular space] → ADP [cytosol] + Phosphate [cytosol] + H+ [cytosol] + Mn2+ [cytosol]
   Genes: Rectum_out_p_ctg_gfa_seq_fa_len_circular_815631_818195

roxarsone degradation I
1. ATP phosphohydrolase (protein-secreting) (rxn00062_c0), EC 7.3.2.1, 3.6.3.27
   H2O + ATP → ADP + Phosphate + H+  (cytosol)
   Genes: Rectum_out_p_ctg_gfa_seq_fa_len_circular_1107664_1105919 or Rectum_out_p_ctg_gfa_seq_fa_len_circular_185962_184388 or Rectum_out_p_ctg_gfa_seq_fa_len_circular_498227_497481
2. ATP phosphohydrolase (ferric-ion-transporting) (rxn05195_c0), EC 3.6.3.30, 7.2.2.e
   H2O [cytosol] + ATP [cytosol] + fe3 [extracellular space] → ADP [cytosol] + Phosphate [cytosol] + H+ [cytosol] + fe3 [cytosol]
   Genes: Rectum_out_p_ctg_gfa_seq_fa_len_circular_1049725_1051191 or Rectum_out_p_ctg_gfa_seq_fa_len_circular_718022_720235

PWY-8421
1. ATP phosphohydrolase (protein-secreting) (rxn00062_c0), EC 7.3.2.1, 3.6.3.27
   H2O + ATP → ADP + Phosphate + H+  (cytosol)
   Genes: Rectum_out_p_ctg_gfa_seq_fa_len_circular_1107664_1105919 or Rectum_out_p_ctg_gfa_seq_fa_len_circular_185962_184388 or Rectum_out_p_ctg_gfa_seq_fa_len_circular_498227_497481

PWY-8422
1. ATP phosphohydrolase (protein-secreting) (rxn00062_c0), EC 7.3.2.1, 3.6.3.27
   H2O + ATP → ADP + Phosphate + H+  (cytosol)
   Genes: Rectum_out_p_ctg_gfa_seq_fa_len_circular_1107664_1105919 or Rectum_out_p_ctg_gfa_seq_fa_len_circular_185962_184388 or Rectum_out_p_ctg_gfa_seq_fa_len_circular_498227_497481

PWY-8423
1. ATP phosphohydrolase (protein-secreting) (rxn00062_c0), EC 7.3.2.1, 3.6.3.27
   H2O + ATP → ADP + Phosphate + H+  (cytosol)
   Genes: Rectum_out_p_ctg_gfa_seq_fa_len_circular_1107664_1105919 or Rectum_out_p_ctg_gfa_seq_fa_len_circular_185962_184388 or Rectum_out_p_ctg_gfa_seq_fa_len_circular_498227_497481

poly(glycerol phosphate) wall teichoic acid biosynthesis
1. ATP phosphohydrolase (protein-secreting) (rxn00062_c0), EC 7.3.2.1, 3.6.3.27
   H2O + ATP → ADP + Phosphate + H+  (cytosol)
   Genes: Rectum_out_p_ctg_gfa_seq_fa_len_circular_1107664_1105919 or Rectum_out_p_ctg_gfa_seq_fa_len_circular_185962_184388 or Rectum_out_p_ctg_gfa_seq_fa_len_circular_498227_497481

PI-ABC-TRANS
1. ATP phosphohydrolase (protein-secreting) (rxn00062_c0), EC 7.3.2.1, 3.6.3.27
   H2O + ATP → ADP + Phosphate + H+  (cytosol)
   Genes: Rectum_out_p_ctg_gfa_seq_fa_len_circular_1107664_1105919 or Rectum_out_p_ctg_gfa_seq_fa_len_circular_185962_184388 or Rectum_out_p_ctg_gfa_seq_fa_len_circular_498227_497481
2. phosphate-transporting ATPase (rxn05145_c0), EC 7.3.2.1, 3.6.3.27
   H2O [cytosol] + ATP [cytosol] + Phosphate [extracellular space] → ADP [cytosol] + 2 Phosphate [cytosol] + H+ [cytosol]
   Genes: Rectum_out_p_ctg_gfa_seq_fa_len_circular_1511236_1510262 or Rectum_out_p_ctg_gfa_seq_fa_len_circular_498227_497481 or Rectum_out_p_ctg_gfa_seq_fa_len_circular_84180_83185

NA-F0F1ATPSYN
1. ATP phosphohydrolase (protein-secreting) (rxn00062_c0), EC 7.3.2.1, 3.6.3.27
   H2O + ATP → ADP + Phosphate + H+  (cytosol)
   Genes: Rectum_out_p_ctg_gfa_seq_fa_len_circular_1107664_1105919 or Rectum_out_p_ctg_gfa_seq_fa_len_circular_185962_184388 or Rectum_out_p_ctg_gfa_seq_fa_len_circular_498227_497481

adenosine ribonucleotides de novo biosynthesis
1. ATP:AMP phosphotransferase (rxn00097_c0), EC 2.7.4.3
   ATP + H+ + AMP ⇌ 2 ADP  (cytosol)
   Genes: Rectum_out_p_ctg_gfa_seq_fa_len_circular_862353_862964
2. ATP:dAMP phosphotransferase (rxn01127_c0), EC 2.7.4.3
   ATP + H+ + dAMP ⇌ ADP + dADP  (cytosol)
   Genes: Rectum_out_p_ctg_gfa_seq_fa_len_circular_862353_862964

L-methionine degradation I (to L-homocysteine)
1. ATP:L-methionine S-adenosyltransferase (rxn00126_c0), EC 2.5.1.6, 2.4.2.13
   H2O + ATP + L-Methionine → Phosphate + H+ + PPi + S-Adenosyl-L-methionine  (cytosol)
   Genes: Rectum_out_p_ctg_gfa_seq_fa_len_circular_1294643_1293477
2. ATP:L-selenomethione S-adenosyltransferase (rxn03264_c0), EC 2.5.1.6, 2.4.2.13
   H2O + ATP + Selenomethionine → Phosphate + H+ + PPi + Se-Adenosylselenomethionine  (cytosol)
   Genes: Rectum_out_p_ctg_gfa_seq_fa_len_circular_1294643_1293477

S-adenosyl-L-methionine cycle II
1. ATP:L-methionine S-adenosyltransferase (rxn00126_c0), EC 2.5.1.6, 2.4.2.13
   H2O + ATP + L-Methionine → Phosphate + H+ + PPi + S-Adenosyl-L-methionine  (cytosol)
   Genes: Rectum_out_p_ctg_gfa_seq_fa_len_circular_1294643_1293477
2. ATP:L-selenomethione S-adenosyltransferase (rxn03264_c0), EC 2.5.1.6, 2.4.2.13
   H2O + ATP + Selenomethionine → Phosphate + H+ + PPi + Se-Adenosylselenomethionine  (cytosol)
   Genes: Rectum_out_p_ctg_gfa_seq_fa_len_circular_1294643_1293477

S-adenosyl-L-methionine salvage I
1. ATP:L-methionine S-adenosyltransferase (rxn00126_c0), EC 2.5.1.6, 2.4.2.13
   H2O + ATP + L-Methionine → Phosphate + H+ + PPi + S-Adenosyl-L-methionine  (cytosol)
   Genes: Rectum_out_p_ctg_gfa_seq_fa_len_circular_1294643_1293477
2. ATP:L-selenomethione S-adenosyltransferase (rxn03264_c0), EC 2.5.1.6, 2.4.2.13
   H2O + ATP + Selenomethionine → Phosphate + H+ + PPi + Se-Adenosylselenomethionine  (cytosol)
   Genes: Rectum_out_p_ctg_gfa_seq_fa_len_circular_1294643_1293477

S-adenosyl-L-methionine biosynthesis
1. ATP:L-methionine S-adenosyltransferase (rxn00126_c0), EC 2.5.1.6, 2.4.2.13
   H2O + ATP + L-Methionine → Phosphate + H+ + PPi + S-Adenosyl-L-methionine  (cytosol)
   Genes: Rectum_out_p_ctg_gfa_seq_fa_len_circular_1294643_1293477
2. ATP:L-selenomethione S-adenosyltransferase (rxn03264_c0), EC 2.5.1.6, 2.4.2.13
   H2O + ATP + Selenomethionine → Phosphate + H+ + PPi + Se-Adenosylselenomethionine  (cytosol)
   Genes: Rectum_out_p_ctg_gfa_seq_fa_len_circular_1294643_1293477

PWY-6151-GS
1. ATP:L-methionine S-adenosyltransferase (rxn00126_c0), EC 2.5.1.6, 2.4.2.13
   H2O + ATP + L-Methionine → Phosphate + H+ + PPi + S-Adenosyl-L-methionine  (cytosol)
   Genes: Rectum_out_p_ctg_gfa_seq_fa_len_circular_1294643_1293477
2. ATP:L-selenomethione S-adenosyltransferase (rxn03264_c0), EC 2.5.1.6, 2.4.2.13
   H2O + ATP + Selenomethionine → Phosphate + H+ + PPi + Se-Adenosylselenomethionine  (cytosol)
   Genes: Rectum_out_p_ctg_gfa_seq_fa_len_circular_1294643_1293477

NAD biosynthesis from 2-amino-3-carboxymuconate semialdehyde
1. deamido-NAD+:ammonia ligase (AMP-forming) (rxn00138_c0), EC 6.3.5.1
   ATP + NH3 + Deamido-NAD → 2 H+ + AMP + PPi + NAD  (cytosol)
   Genes: Rectum_out_p_ctg_gfa_seq_fa_len_circular_1005645_1003807
2. Deamido-NAD+:L-glutamine amido-ligase (AMP-forming) (rxn00190_c0), EC 6.3.5.1
   H2O + ATP + Deamido-NAD + L-Glutamine → 2 H+ + AMP + PPi + NAD + L-Glutamate  (cytosol)
   Genes: Rectum_out_p_ctg_gfa_seq_fa_len_circular_1005645_1003807

NAD salvage pathway II (PNC IV cycle)
1. deamido-NAD+:ammonia ligase (AMP-forming) (rxn00138_c0), EC 6.3.5.1
   ATP + NH3 + Deamido-NAD → 2 H+ + AMP + PPi + NAD  (cytosol)
   Genes: Rectum_out_p_ctg_gfa_seq_fa_len_circular_1005645_1003807
2. Deamido-NAD+:L-glutamine amido-ligase (AMP-forming) (rxn00190_c0), EC 6.3.5.1
   H2O + ATP + Deamido-NAD + L-Glutamine → 2 H+ + AMP + PPi + NAD + L-Glutamate  (cytosol)
   Genes: Rectum_out_p_ctg_gfa_seq_fa_len_circular_1005645_1003807

NAD de novo biosynthesis IV (anaerobic)
1. deamido-NAD+:ammonia ligase (AMP-forming) (rxn00138_c0), EC 6.3.5.1
   ATP + NH3 + Deamido-NAD → 2 H+ + AMP + PPi + NAD  (cytosol)
   Genes: Rectum_out_p_ctg_gfa_seq_fa_len_circular_1005645_1003807
2. Deamido-NAD+:L-glutamine amido-ligase (AMP-forming) (rxn00190_c0), EC 6.3.5.1
   H2O + ATP + Deamido-NAD + L-Glutamine → 2 H+ + AMP + PPi + NAD + L-Glutamate  (cytosol)
   Genes: Rectum_out_p_ctg_gfa_seq_fa_len_circular_1005645_1003807

NAD de novo biosynthesis III
1. deamido-NAD+:ammonia ligase (AMP-forming) (rxn00138_c0), EC 6.3.5.1
   ATP + NH3 + Deamido-NAD → 2 H+ + AMP + PPi + NAD  (cytosol)
   Genes: Rectum_out_p_ctg_gfa_seq_fa_len_circular_1005645_1003807
2. Deamido-NAD+:L-glutamine amido-ligase (AMP-forming) (rxn00190_c0), EC 6.3.5.1
   H2O + ATP + Deamido-NAD + L-Glutamine → 2 H+ + AMP + PPi + NAD + L-Glutamate  (cytosol)
   Genes: Rectum_out_p_ctg_gfa_seq_fa_len_circular_1005645_1003807

NAD de novo biosynthesis I (from aspartate)
1. deamido-NAD+:ammonia ligase (AMP-forming) (rxn00138_c0), EC 6.3.5.1
   ATP + NH3 + Deamido-NAD → 2 H+ + AMP + PPi + NAD  (cytosol)
   Genes: Rectum_out_p_ctg_gfa_seq_fa_len_circular_1005645_1003807
2. Deamido-NAD+:L-glutamine amido-ligase (AMP-forming) (rxn00190_c0), EC 6.3.5.1
   H2O + ATP + Deamido-NAD + L-Glutamine → 2 H+ + AMP + PPi + NAD + L-Glutamate  (cytosol)
   Genes: Rectum_out_p_ctg_gfa_seq_fa_len_circular_1005645_1003807

adenine and adenosine salvage II
1. AMP:diphosphate phospho-D-ribosyltransferase (rxn00139_c0), EC 2.4.2.8
   PRPP + Adenine → H+ + AMP + PPi  (cytosol)
   Genes: Rectum_out_p_ctg_gfa_seq_fa_len_circular_1086272_1086790
2. GMP:diphosphate 5-phospho-alpha-D-ribosyltransferase (rxn00915_c0), EC 2.4.2.8
   PRPP + Guanine → H+ + PPi + GMP  (cytosol)
   Genes: Rectum_out_p_ctg_gfa_seq_fa_len_circular_1086272_1086790

(aminomethyl)phosphonate degradation
1. AMP:diphosphate phospho-D-ribosyltransferase (rxn00139_c0), EC 2.4.2.8
   PRPP + Adenine → H+ + AMP + PPi  (cytosol)
   Genes: Rectum_out_p_ctg_gfa_seq_fa_len_circular_1086272_1086790
2. GMP:diphosphate 5-phospho-alpha-D-ribosyltransferase (rxn00915_c0), EC 2.4.2.8
   PRPP + Guanine → H+ + PPi + GMP  (cytosol)
   Genes: Rectum_out_p_ctg_gfa_seq_fa_len_circular_1086272_1086790

glyphosate degradation III
1. AMP:diphosphate phospho-D-ribosyltransferase (rxn00139_c0), EC 2.4.2.8
   PRPP + Adenine → H+ + AMP + PPi  (cytosol)
   Genes: Rectum_out_p_ctg_gfa_seq_fa_len_circular_1086272_1086790
2. GMP:diphosphate 5-phospho-alpha-D-ribosyltransferase (rxn00915_c0), EC 2.4.2.8
   PRPP + Guanine → H+ + PPi + GMP  (cytosol)
   Genes: Rectum_out_p_ctg_gfa_seq_fa_len_circular_1086272_1086790

L-carnitine degradation III
1. oxaloacetate carboxy-lyase (pyruvate-forming) (rxn00162_c0), EC 4.1.1.112, 4.1.1.3, 7.2.4.2
   H+ + Oxaloacetate → Pyruvate + CO2  (cytosol)
   Genes: Rectum_out_p_ctg_gfa_seq_fa_len_circular_1215906_1217240 and Rectum_out_p_ctg_gfa_seq_fa_len_circular_1395713_1394511

L-malate degradation II
1. oxaloacetate carboxy-lyase (pyruvate-forming) (rxn00162_c0), EC 4.1.1.112, 4.1.1.3, 7.2.4.2
   H+ + Oxaloacetate → Pyruvate + CO2  (cytosol)
   Genes: Rectum_out_p_ctg_gfa_seq_fa_len_circular_1215906_1217240 and Rectum_out_p_ctg_gfa_seq_fa_len_circular_1395713_1394511

2-aminoethylphosphonate degradation I
1. acetaldehyde:NAD+ oxidoreductase (CoA-acetylating) (rxn00171_c0), EC 1.2.1.10
   NAD + CoA + Acetaldehyde ⇌ H+ + Acetyl-CoA + NADH  (cytosol)
   Genes: Rectum_out_p_ctg_gfa_seq_fa_len_circular_577163_579745
2. butanal:NAD+ oxidoreductase (CoA-acylating) (rxn00869_c0), EC 1.2.1.57
   NAD + CoA + Butanal ⇌ H+ + NADH + Butyryl-CoA  (cytosol)
   Genes: Rectum_out_p_ctg_gfa_seq_fa_len_circular_577163_579745

2-hydroxypenta-2,4-dienoate degradation
1. acetaldehyde:NAD+ oxidoreductase (CoA-acetylating) (rxn00171_c0), EC 1.2.1.10
   NAD + CoA + Acetaldehyde ⇌ H+ + Acetyl-CoA + NADH  (cytosol)
   Genes: Rectum_out_p_ctg_gfa_seq_fa_len_circular_577163_579745
2. butanal:NAD+ oxidoreductase (CoA-acylating) (rxn00869_c0), EC 1.2.1.57
   NAD + CoA + Butanal ⇌ H+ + NADH + Butyryl-CoA  (cytosol)
   Genes: Rectum_out_p_ctg_gfa_seq_fa_len_circular_577163_579745

L-threonine degradation IV
1. acetaldehyde:NAD+ oxidoreductase (CoA-acetylating) (rxn00171_c0), EC 1.2.1.10
   NAD + CoA + Acetaldehyde ⇌ H+ + Acetyl-CoA + NADH  (cytosol)
   Genes: Rectum_out_p_ctg_gfa_seq_fa_len_circular_577163_579745
2. butanal:NAD+ oxidoreductase (CoA-acylating) (rxn00869_c0), EC 1.2.1.57
   NAD + CoA + Butanal ⇌ H+ + NADH + Butyryl-CoA  (cytosol)
   Genes: Rectum_out_p_ctg_gfa_seq_fa_len_circular_577163_579745

triethylamine degradation
1. acetaldehyde:NAD+ oxidoreductase (CoA-acetylating) (rxn00171_c0), EC 1.2.1.10
   NAD + CoA + Acetaldehyde ⇌ H+ + Acetyl-CoA + NADH  (cytosol)
   Genes: Rectum_out_p_ctg_gfa_seq_fa_len_circular_577163_579745
2. butanal:NAD+ oxidoreductase (CoA-acylating) (rxn00869_c0), EC 1.2.1.57
   NAD + CoA + Butanal ⇌ H+ + NADH + Butyryl-CoA  (cytosol)
   Genes: Rectum_out_p_ctg_gfa_seq_fa_len_circular_577163_579745

sulfoacetaldehyde degradation IV
1. acetaldehyde:NAD+ oxidoreductase (CoA-acetylating) (rxn00171_c0), EC 1.2.1.10
   NAD + CoA + Acetaldehyde ⇌ H+ + Acetyl-CoA + NADH  (cytosol)
   Genes: Rectum_out_p_ctg_gfa_seq_fa_len_circular_577163_579745
2. butanal:NAD+ oxidoreductase (CoA-acylating) (rxn00869_c0), EC 1.2.1.57
   NAD + CoA + Butanal ⇌ H+ + NADH + Butyryl-CoA  (cytosol)
   Genes: Rectum_out_p_ctg_gfa_seq_fa_len_circular_577163_579745

L-alanine degradation II (to D-lactate)
1. L-Glutamate:NAD+ oxidoreductase (deaminating) (rxn00182_c0), EC 1.4.1.3
   H2O + NAD + L-Glutamate ⇌ H+ + NH3 + NADH + 2-Oxoglutarate  (cytosol)
   Genes: Rectum_out_p_ctg_gfa_seq_fa_len_circular_1422508_1423791

L-glutamate degradation I
1. L-Glutamate:NAD+ oxidoreductase (deaminating) (rxn00182_c0), EC 1.4.1.3
   H2O + NAD + L-Glutamate ⇌ H+ + NH3 + NADH + 2-Oxoglutarate  (cytosol)
   Genes: Rectum_out_p_ctg_gfa_seq_fa_len_circular_1422508_1423791

L-glutamate biosynthesis II
1. L-Glutamate:NAD+ oxidoreductase (deaminating) (rxn00182_c0), EC 1.4.1.3
   H2O + NAD + L-Glutamate ⇌ H+ + NH3 + NADH + 2-Oxoglutarate  (cytosol)
   Genes: Rectum_out_p_ctg_gfa_seq_fa_len_circular_1422508_1423791
2. L-Glutamate:NADP+ oxidoreductase (deaminating) (rxn00184_c0), EC 1.4.1.4
   H2O + L-Glutamate + NADP ⇌ H+ + NH3 + 2-Oxoglutarate + NADPH  (cytosol)
   Genes: Rectum_out_p_ctg_gfa_seq_fa_len_circular_838785_837394

L-glutamate degradation V (via hydroxyglutarate)
1. L-Glutamate:NAD+ oxidoreductase (deaminating) (rxn00182_c0), EC 1.4.1.3
   H2O + NAD + L-Glutamate ⇌ H+ + NH3 + NADH + 2-Oxoglutarate  (cytosol)
   Genes: Rectum_out_p_ctg_gfa_seq_fa_len_circular_1422508_1423791

4-aminobutanoate degradation V
1. L-Glutamate:NAD+ oxidoreductase (deaminating) (rxn00182_c0), EC 1.4.1.3
   H2O + NAD + L-Glutamate ⇌ H+ + NH3 + NADH + 2-Oxoglutarate  (cytosol)
   Genes: Rectum_out_p_ctg_gfa_seq_fa_len_circular_1422508_1423791

L-glutamate degradation X
1. L-Glutamate:NAD+ oxidoreductase (deaminating) (rxn00182_c0), EC 1.4.1.3
   H2O + NAD + L-Glutamate ⇌ H+ + NH3 + NADH + 2-Oxoglutarate  (cytosol)
   Genes: Rectum_out_p_ctg_gfa_seq_fa_len_circular_1422508_1423791
2. L-Glutamate:NADP+ oxidoreductase (deaminating) (rxn00184_c0), EC 1.4.1.4
   H2O + L-Glutamate + NADP ⇌ H+ + NH3 + 2-Oxoglutarate + NADPH  (cytosol)
   Genes: Rectum_out_p_ctg_gfa_seq_fa_len_circular_838785_837394

ethene biosynthesis IV (engineered)
1. L-Glutamate:NAD+ oxidoreductase (deaminating) (rxn00182_c0), EC 1.4.1.3
   H2O + NAD + L-Glutamate ⇌ H+ + NH3 + NADH + 2-Oxoglutarate  (cytosol)
   Genes: Rectum_out_p_ctg_gfa_seq_fa_len_circular_1422508_1423791

L-glutamate degradation XI (reductive Stickland reaction)
1. L-Glutamate:NAD+ oxidoreductase (deaminating) (rxn00182_c0), EC 1.4.1.3
   H2O + NAD + L-Glutamate ⇌ H+ + NH3 + NADH + 2-Oxoglutarate  (cytosol)
   Genes: Rectum_out_p_ctg_gfa_seq_fa_len_circular_1422508_1423791

L-glutamate biosynthesis III
1. L-Glutamate:NADP+ oxidoreductase (deaminating) (rxn00184_c0), EC 1.4.1.4
   H2O + L-Glutamate + NADP ⇌ H+ + NH3 + 2-Oxoglutarate + NADPH  (cytosol)
   Genes: Rectum_out_p_ctg_gfa_seq_fa_len_circular_838785_837394

L-glutamine degradation I
1. L-Glutamine amidohydrolase (rxn00189_c0), EC 3.5.1.38, 3.5.1.2
   H2O + L-Glutamine → NH3 + L-Glutamate  (cytosol)
2. D-Glutamine amidohydrolase (rxn01153_c0), EC 3.5.1.38, 3.5.1.2
   H2O + D-Glutamine → NH3 + D-Glutamate  (cytosol)

L-glutamate biosynthesis I
1. L-Glutamine amidohydrolase (rxn00189_c0), EC 3.5.1.38, 3.5.1.2
   H2O + L-Glutamine → NH3 + L-Glutamate  (cytosol)
2. D-Glutamine amidohydrolase (rxn01153_c0), EC 3.5.1.38, 3.5.1.2
   H2O + D-Glutamine → NH3 + D-Glutamate  (cytosol)

trans-4-hydroxy-L-proline degradation II
1. 2,5-dioxopentanoate:NADP+ 5-oxidoreductase (rxn00196_c0), EC 1.2.1.3, 1.1.1.70
   H2O + NADP + 2,5-Dioxopentanoate ⇌ 2 H+ + 2-Oxoglutarate + NADPH  (cytosol)
   Genes: Rectum_out_p_ctg_gfa_seq_fa_len_circular_577163_579745

L-arabinose degradation III
1. 2,5-dioxopentanoate:NADP+ 5-oxidoreductase (rxn00196_c0), EC 1.2.1.3, 1.1.1.70
   H2O + NADP + 2,5-Dioxopentanoate ⇌ 2 H+ + 2-Oxoglutarate + NADPH  (cytosol)
   Genes: Rectum_out_p_ctg_gfa_seq_fa_len_circular_577163_579745

D-galacturonate degradation II
1. 2,5-dioxopentanoate:NADP+ 5-oxidoreductase (rxn00196_c0), EC 1.2.1.3, 1.1.1.70
   H2O + NADP + 2,5-Dioxopentanoate ⇌ 2 H+ + 2-Oxoglutarate + NADPH  (cytosol)
   Genes: Rectum_out_p_ctg_gfa_seq_fa_len_circular_577163_579745

D-galactarate degradation II
1. 2,5-dioxopentanoate:NADP+ 5-oxidoreductase (rxn00196_c0), EC 1.2.1.3, 1.1.1.70
   H2O + NADP + 2,5-Dioxopentanoate ⇌ 2 H+ + 2-Oxoglutarate + NADPH  (cytosol)
   Genes: Rectum_out_p_ctg_gfa_seq_fa_len_circular_577163_579745

D-glucarate degradation II
1. 2,5-dioxopentanoate:NADP+ 5-oxidoreductase (rxn00196_c0), EC 1.2.1.3, 1.1.1.70
   H2O + NADP + 2,5-Dioxopentanoate ⇌ 2 H+ + 2-Oxoglutarate + NADPH  (cytosol)
   Genes: Rectum_out_p_ctg_gfa_seq_fa_len_circular_577163_579745

D-glucuronate degradation II
1. 2,5-dioxopentanoate:NADP+ 5-oxidoreductase (rxn00196_c0), EC 1.2.1.3, 1.1.1.70
   H2O + NADP + 2,5-Dioxopentanoate ⇌ 2 H+ + 2-Oxoglutarate + NADPH  (cytosol)
   Genes: Rectum_out_p_ctg_gfa_seq_fa_len_circular_577163_579745

L-lyxonate degradation
1. 2,5-dioxopentanoate:NADP+ 5-oxidoreductase (rxn00196_c0), EC 1.2.1.3, 1.1.1.70
   H2O + NADP + 2,5-Dioxopentanoate ⇌ 2 H+ + 2-Oxoglutarate + NADPH  (cytosol)
   Genes: Rectum_out_p_ctg_gfa_seq_fa_len_circular_577163_579745

D-xylose degradation V
1. 2,5-dioxopentanoate:NADP+ 5-oxidoreductase (rxn00196_c0), EC 1.2.1.3, 1.1.1.70
   H2O + NADP + 2,5-Dioxopentanoate ⇌ 2 H+ + 2-Oxoglutarate + NADPH  (cytosol)
   Genes: Rectum_out_p_ctg_gfa_seq_fa_len_circular_577163_579745

oxalate degradation IV
1. oxalate:oxygen oxidoreductase (rxn00204_c0), EC 1.2.3.4
   2 H+ + O2 + Oxalate → 2 CO2 + H2O2  (cytosol)
   Genes: Rectum_out_p_ctg_gfa_seq_fa_len_circular_1418263_1416935

superoxide radicals degradation
1. Superoxide:superoxide oxidoreductase (rxn00206_c0), EC 1.15.1.1
   2 H+ + 2 O2- → O2 + H2O2  (cytosol)
   Genes: Rectum_out_p_ctg_gfa_seq_fa_len_circular_1296260_1295682

ethylene biosynthesis III (microbes)
1. Superoxide:superoxide oxidoreductase (rxn00206_c0), EC 1.15.1.1
   2 H+ + 2 O2- → O2 + H2O2  (cytosol)
   Genes: Rectum_out_p_ctg_gfa_seq_fa_len_circular_1296260_1295682

type I lipoteichoic acid biosynthesis (S. aureus)
1. UTP:alpha-D-glucose-1-phosphate uridylyltransferase (rxn00213_c0), EC 2.7.7.64, 2.7.7.9
   UTP + Glucose-1-phosphate ⇌ PPi + UDP-glucose  (cytosol)
   Genes: Rectum_out_p_ctg_gfa_seq_fa_len_circular_527673_528491

L-lysine fermentation to acetate and butanoate
1. ATP:acetate phosphotransferase (rxn00225_c0), EC 2.7.2.1
   ATP + Acetate ⇌ ADP + Acetylphosphate  (cytosol)
   Genes: Rectum_out_p_ctg_gfa_seq_fa_len_circular_1481161_1479962

purine nucleobases degradation I (anaerobic)
1. ATP:acetate phosphotransferase (rxn00225_c0), EC 2.7.2.1
   ATP + Acetate ⇌ ADP + Acetylphosphate  (cytosol)
   Genes: Rectum_out_p_ctg_gfa_seq_fa_len_circular_1481161_1479962
2. 5,10-Methenyltetrahydrofolate 5-hydrolase(decyclizing) (rxn01211_c0), EC 3.5.4.9
   H2O + 5-10-Methenyltetrahydrofolate ⇌ H+ + 10-Formyltetrahydrofolate  (cytosol)
   Genes: Rectum_out_p_ctg_gfa_seq_fa_len_circular_1493992_1494828

gallate degradation III (anaerobic)
1. ATP:acetate phosphotransferase (rxn00225_c0), EC 2.7.2.1
   ATP + Acetate ⇌ ADP + Acetylphosphate  (cytosol)
   Genes: Rectum_out_p_ctg_gfa_seq_fa_len_circular_1481161_1479962

acetate and ATP formation from acetyl-CoA I
1. ATP:acetate phosphotransferase (rxn00225_c0), EC 2.7.2.1
   ATP + Acetate ⇌ ADP + Acetylphosphate  (cytosol)
   Genes: Rectum_out_p_ctg_gfa_seq_fa_len_circular_1481161_1479962

pyruvate fermentation to acetate II
1. ATP:acetate phosphotransferase (rxn00225_c0), EC 2.7.2.1
   ATP + Acetate ⇌ ADP + Acetylphosphate  (cytosol)
   Genes: Rectum_out_p_ctg_gfa_seq_fa_len_circular_1481161_1479962

glycine degradation (Stickland reaction)
1. ATP:acetate phosphotransferase (rxn00225_c0), EC 2.7.2.1
   ATP + Acetate ⇌ ADP + Acetylphosphate  (cytosol)
   Genes: Rectum_out_p_ctg_gfa_seq_fa_len_circular_1481161_1479962

lactate fermentation to acetate, CO2 and hydrogen (Desulfovibrionales)
1. ATP:acetate phosphotransferase (rxn00225_c0), EC 2.7.2.1
   ATP + Acetate ⇌ ADP + Acetylphosphate  (cytosol)
   Genes: Rectum_out_p_ctg_gfa_seq_fa_len_circular_1481161_1479962
2. pyruvate ferredoxin oxidoreductase (rxn05938_c0), EC 1.2.7.1
   H+ + Acetyl-CoA + CO2 + 2 Reducedferredoxin ⇌ Pyruvate + CoA + 2 Oxidizedferredoxin  (cytosol)
   Genes: Rectum_out_p_ctg_gfa_seq_fa_len_circular_137463_133918

glycine biosynthesis III
1. L-Alanine:glyoxylate aminotransferase (rxn00272_c0), EC 2.6.1.44
   L-Alanine + Glyoxalate → Pyruvate + Glycine  (cytosol)
   Genes: Rectum_out_p_ctg_gfa_seq_fa_len_circular_1029085_1030278 or Rectum_out_p_ctg_gfa_seq_fa_len_circular_312959_311844

L-alanine degradation I
1. alanine racemase (rxn00283_c0), EC 5.1.1.10, 5.1.1.1
   L-Alanine ⇌ D-Alanine  (cytosol)
   Genes: Rectum_out_p_ctg_gfa_seq_fa_len_circular_197706_198827

ansatrienin biosynthesis
1. alanine racemase (rxn00283_c0), EC 5.1.1.10, 5.1.1.1
   L-Alanine ⇌ D-Alanine  (cytosol)
   Genes: Rectum_out_p_ctg_gfa_seq_fa_len_circular_197706_198827

PWY-8072
1. alanine racemase (rxn00283_c0), EC 5.1.1.10, 5.1.1.1
   L-Alanine ⇌ D-Alanine  (cytosol)
   Genes: Rectum_out_p_ctg_gfa_seq_fa_len_circular_197706_198827

UDP-N-acetyl-D-galactosamine biosynthesis I
1. UDP-N-acetyl-D-glucosamine 4-epimerase (rxn00295_c0), EC 5.1.3.7
   UDP-N-acetylglucosamine ⇌ UDP-N-acetyl-D-galactosamine  (cytosol)
   Genes: Rectum_out_p_ctg_gfa_seq_fa_len_circular_1390011_1391015

teichuronic acid biosynthesis (B. subtilis 168)
1. UDP-N-acetyl-D-glucosamine 4-epimerase (rxn00295_c0), EC 5.1.3.7
   UDP-N-acetylglucosamine ⇌ UDP-N-acetyl-D-galactosamine  (cytosol)
   Genes: Rectum_out_p_ctg_gfa_seq_fa_len_circular_1390011_1391015